Aminosugar metabolism in Pseudomonas aeruginosa MRW44 1
Subsystem of AGORA2 Pseudomonas aeruginosa MRW44 1, a genome-scale metabolic model of Pseudomonas aeruginosa MRW44 1, version 2.01. It holds 14 reactions and 18 genes.
Reactions are grouped by the subsystem they have in other AGORA2 strains.

1. N-Acyl-D-glucosamine 6-phosphate 2-epimerase (AGPE)
   N-Acyl-D-mannosamine 6-phosphate <=> N-Acyl-D-glucosamine 6-phosphate  (cytoplasm)
   Genes: A542_RS0107860

2. Hexosaminidase (AHEXASE3), EC 3.2.1.52
   N,N-diacetylchitobiose + H2O <=> 2 N-acetyl-D-glucosamine  (cytoplasm)
   Genes: WP_003118092.1
   MetaNetX MNXR5635

3. N-acetylmannosamine 6-phosphate epimerase (AMANAPEr), EC 5.1.3.9
   N-acetyl-D-mannosamine 6-phosphate(2-) <=> N-acetyl-D-glucosamine 6-phosphate(2-)  (cytoplasm)
   Genes: A542_RS0107860
   MetaNetX MNXR81674

4. N-Acetylglucosamine-6-Phosphate Deacetylase (AGDC), EC 3.5.1.25
   N-acetyl-D-glucosamine 6-phosphate(2-) + H2O => Acetate + D-Glucosamine 6-phosphate  (cytoplasm)
   Genes: WP_003113826.1 or A542_RS0110170
   Rhea 22939; KEGG R02059; MetaNetX MNXR95528

5. Glucosamine-6-Phosphate Deaminase (G6PDA), EC 3.5.99.6
   D-Glucosamine 6-phosphate + H2O => D-Fructose 6-phosphate + Ammonium  (cytoplasm)
   Genes: A542_RS0110165
   Rhea 12175; KEGG R00765; MetaNetX MNXR99905

6. Glutamine-Fructose-6-Phosphate Transaminase (GF6PTA), EC 2.6.1.16
   D-Fructose 6-phosphate + L-glutamine => D-Glucosamine 6-phosphate + L-glutamate  (cytoplasm)
   Genes: 1198629.3.3905.peg
   MetaNetX MNXR100107

7. CDPglucose 4,6-hydro-lyase (CDPGHL), EC 4.2.1.45
   CDPglucose => CDP-4-dehydro-6-deoxy-D-glucose + H2O  (cytoplasm)
   Genes: A542_RS0101555 or WP_003095958.1
   MetaNetX MNXR15051

8. UDPglucosamine 4-epimerase (G4E)
   UDP-glucosamine <=> UDP-galactosamine  (cytoplasm)
   Genes: A542_RS0106840 or A542_RS0122170 or WP_049872877.1 or A542_RS0103745

9. UDP-N-Acetylglucosamine Diphosphorylase (UAGDP), EC 2.7.7.23
   N-Acetyl-D-glucosamine 1-phosphate + H+ + UTP => Diphosphate + UDP-N-acetyl-alpha-D-glucosamine(2-)  (cytoplasm)
   Genes: 1198629.3.3902_5_4.peg
   MetaNetX MNXR105033

10. UDP-N-acetylglucosamine 2-epimerase (UAG2E), EC 5.1.3.14
   UDP-N-acetyl-alpha-D-glucosamine(2-) <=> UDP-N-acetyl-D-mannosamine  (cytoplasm)
   Genes: WP_003113418.1
   MetaNetX MNXR55976

11. UDP-N-acetyl-D-glucosamine 2-epimerase (Hydrolysis) (UAG2EMA), EC 3.2.1.183, 5.1.3.14, 5.1.3.7
   H2O + UDP-N-acetyl-alpha-D-glucosamine(2-) <=> N-acetyl-D-mannosamine + H+ + UDP  (cytoplasm)
   Genes: WP_003113418.1
   KEGG R00414; MetaNetX MNXR105025

12. UDP-N-Acetylglucosamine 4-Epimerase (UAG4E), EC 5.1.3.7
   UDP-N-acetyl-alpha-D-glucosamine(2-) <=> UDP-N-acetyl-D-galactosamine(2-)  (cytoplasm)
   Genes: WP_049872877.1 or A542_RS0122170 or A542_RS0106840 or A542_RS0103745
   MetaNetX MNXR55978

13. UDP-N-acetylglucosamine acyltransferase (UAGAAT), EC 2.3.1.129
   (R)-3-Hydroxytetradecanoyl-[acyl-carrier protein] + UDP-N-acetyl-alpha-D-glucosamine(2-) <=> acyl carrier protein + UDP-3-O-(3-hydroxytetradecanoyl)-N-acetylglucosamine  (cytoplasm)
   Genes: WP_003092373.1 or A542_RS0110755
   MetaNetX MNXR38095

14. UDP-N-acetylglucosamine 1-carboxyvinyltransferase (EC 2.5.1.7) (UAGCVT_r)
   Phosphoenolpyruvate + UDP-N-acetyl-alpha-D-glucosamine(2-) <=> phosphate + UDP-N-acetyl-3-O-(1-carboxyvinyl)-D-glucosamine  (cytoplasm)
   Genes: A542_RS0113920 or WP_003094332.1
   MetaNetX MNXR55980

Genes: WP_003113826.1, A542_RS0110170, A542_RS0107860, WP_003118092.1, A542_RS0101555, WP_003095958.1, A542_RS0106840, A542_RS0122170, WP_049872877.1, A542_RS0103745, A542_RS0110165, 1198629.3.3905.peg, WP_003113418.1, WP_003092373.1, A542_RS0110755, A542_RS0113920, WP_003094332.1, 1198629.3.3902_5_4.peg